Gut microbiome atlas model msp_0022: Pyruvate metabolism
Organism: Bacteroides finegoldii (metagenomic species pangenome msp_0022)
15 reactions.
The model file names no subsystems; reactions are grouped by the subsystem or pathway that their identifiers have in BiGG, VMH, KEGG or MetaCyc, so a group may be only a fragment of its pathway.

- PPi + AMP + Phosphoenolpyruvate → ATP + Phosphate + Pyruvate + H+ in the cytosol. ATP:pyruvate,orthophosphate phosphotransferase (EC 2.7.9.1), no gene assigned.
- CoA + Pyruvate → Acetyl-CoA + Formate in the cytosol. Acetyl-CoA:formate C-acetyltransferase (EC 2.3.1.54), no gene assigned.
- H2O + Acetyl-CoA → CoA + Acetate + H+ in the cytosol. Acetyl-CoA hydrolase (EC 3.1.2.1), no gene assigned.
- CO2 + Acetate + 2 H+ + Ferrocytochrome b1 → H2O + Pyruvate + Ferricytochrome b1 in the cytosol. Pyruvate:ferricytochrome-b1 oxidoreductase (EC 1.2.2.2), no gene assigned.
- NAD + L-Malate ⇌ NADH + CO2 + Pyruvate in the cytosol. (S)-Malate:NADP+ oxidoreductase(oxaloacetate-decarboxylating) (EC 1.1.1.38, 1.1.1.39, 1.1.1.40, 4.1.1.3), no gene assigned.
- NADP + L-Malate ⇌ NADPH + CO2 + Pyruvate in the cytosol. (S)-Malate:NADP+ oxidoreductase(oxaloacetate-decarboxylating) (EC 1.1.1.38, 1.1.1.39, 1.1.1.40, 4.1.1.3), no gene assigned.
- NADH + Pyruvate + H+ → NAD + D-Lactate in the cytosol. (R)-Lactate:NAD+ oxidoreductase (EC 1.1.1.28), no gene assigned.
- 2 Cytochrome c3+ + D-Lactate → Pyruvate + 2 H+ + 2 Cytochrome c2+ in the cytosol. (R)-Lactate:ferricytochrome-c 2-oxidoreductase (EC 1.1.2.4, 1.1.2.5), no gene assigned.
- Oxaloacetate + H+ → CO2 + Pyruvate in the cytosol. Oxaloacetate carboxy-lyase (EC 4.1.1.3), no gene assigned.
- CoA + Acetyl adenylate → AMP + Acetyl-CoA in the cytosol. Acetyl adenylate:CoA ligase (AMP-forming) (EC 6.2.1.1), no gene assigned.
- PPi + Acetyl adenylate → ATP + Acetate + H+ in the cytosol. Acetate:CoA ligase (AMP-forming) (EC 6.2.1.1), no gene assigned.
- H2O + Acetylphosphate → Phosphate + Acetate + 2 H+ in the cytosol. Acetyl phosphate phosphohydrolase (EC 3.6.1.7), no gene assigned.
- H2O + (R)-S-Lactoylglutathione → GSH + H+ + D-Lactate in the cytosol. S-(2-Hydroxyacyl)glutathione hydrolase (EC 3.1.2.6), no gene assigned.
- Phosphoenolpyruvate + NDP → Pyruvate + NTP in the cytosol. NTP:pyruvate O2-phosphotransferase (EC 2.7.1.40), no gene assigned.
- (R)-S-Lactoylglutathione → GSH + 2-Oxopropanal in the cytosol. (R)-S-Lactoylglutathione methylglyoxal-lyase (isomerizing) (EC 4.4.1.5), no gene assigned.